One subsystem of Lactobacillus apinorum strain Fhon13 (Tjmoutinho/Lactobacillus), a genome-scale metabolic model of Apilactobacillus apinorum: 3 reactions and 2 genes.
The model file names no subsystems; reactions are grouped by the subsystem or pathway that their identifiers have in BiGG, VMH, KEGG or MetaCyc, so a group may be only a fragment of its pathway.

1. (R,R)-Butane-2,3-diol:NAD+ oxidoreductase, EC 1.1.1.4
   NAD + BDOH <=> NADH + H+ + ACTN  (cytosol)
   Genes: 1218495_._3_._peg_._50

2. (R)-Acetoin racemase, EC 5.1.2.4
   ACTN <=> (S)-Acetoin  (cytosol)
   Genes: 1218495_._3_._peg_._648

3. Acetoin:NAD+ oxidoreductase, EC 1.1.1.-, 1.1.1.304, 1.1.1.5
   NAD + ACTN <=> NADH + H+ + DTYL  (cytosol)
   Genes: 1218495_._3_._peg_._50

Genes: 1218495_._3_._peg_._50, 1218495_._3_._peg_._648

Subsystem: Butanoate metabolism